SRR9275541.asm1 (Gibbons-Lab/2021_microbiome_course_data): Nucleotides
Organism: an organism or community that the file does not name
8 reactions and 8 genes.
The model file names no subsystems; reactions are grouped by the subsystem or pathway that their identifiers have in BiGG, VMH, KEGG or MetaCyc, so a group may be only a fragment of its pathway.

1. Adenylate kinase (d form)
   DAMP + DATP <-> 2 DADP  (cytosol)
   Genes: k141_58_66

2. ADPglucose diphosphatase, EC 3.6.1.13, 3.6.1.21, 3.6.1.9
   ADPglucose + H2O -> AMP + D-Glucose 1-phosphate + 2 H+  (cytosol)
   Genes: k141_105_54

3. 3'-Phospho-5'-adenylyl sulfate 3'-phosphohydrolase, EC 3.1.3.7
   H2O + 3'-Phosphoadenylyl sulfate -> Adenosine 5'-phosphosulfate + Phosphate  (cytosol)
   Genes: k141_29_26

4. Adenylate kinase
   CMP + CTP <-> 2 CDP  (cytosol)
   Genes: k141_58_66

5. Adenylate kinase
   CTP + DCMP <-> CDP + DCDP  (cytosol)
   Genes: k141_58_66

6. Nucleoside-diphosphatase (dUDP), EC 3.6.1.23
   DUDP + H2O -> DUMP + H+ + Phosphate  (cytosol)
   Genes: k141_173_15

7. Nucleoside-diphosphate kinase (ATP dIDP), EC 2.7.4.6
   ATP + DIDP; 2'-deoxyinosine-5'-diphosphate(3-) <-> ADP + DITP(4-)  (cytosol)
   Genes: k141_121_13 or k141_58_66

8. Sulfate adenylyltransferase, EC 2.7.7.4
   ATP + H+ + Sulfate -> Adenosine 5'-phosphosulfate + Diphosphate  (cytosol)
   Genes: k141_29_28 or (k141_29_29 and k141_29_30)